AGORA 1.03 Arthrobacter castelli DSM 16402: genome-scale metabolic model of Arthrobacter castelli DSM 16402
AGORA reconstructs the metabolism of human gut microbes semi-automatically (Magnusdottir et al. 2017, PMID 27893703).

The model has 1428 reactions, 1238 metabolites and 1018 genes. Metabolites by compartment: cytosol 1104, extracellular space 134.

Subsystems (reactions, genes):
- Transport, extracellular: 157, 133
- Exchange/demand reaction: 141, 109
- Fatty acid synthesis: 131, 39
- Glycerophospholipid metabolism: 128, 25
- Nucleotide interconversion: 65, 46
- Valine, leucine, and isoleucine metabolism: 40, 42
- Glycolysis/gluconeogenesis: 37, 59
- Cell wall biosynthesis: 36, 21
- Arginine and proline metabolism: 31, 37
- Lipopolysaccharide biosynthesis: 29, 2
- Folate metabolism: 27, 24
- Pentose phosphate pathway: 25, 29
- Glycine, serine, alanine, and threonine metabolism: 24, 56
- Citric acid cycle: 22, 20
- NAD metabolism: 20, 15
- Methionine and cysteine metabolism: 19, 19
- Histidine metabolism: 19, 36
- Pyruvate metabolism: 18, 35
- Peptide metabolism: 18, 10
- Ubiquinone and other terpenoid-quinone biosynthesis: 18, 9
- Reactions with no subsystem: 17, 38
- Pyrimidine catabolism: 17, 13
- Terpenoid backbone biosynthesis: 17, 9
- Glyoxylate and dicarboxylate metabolism: 16, 20
- Fructose and mannose metabolism: 15, 20
- Pentose and glucuronate interconversions: 14, 19
- Purine catabolism: 14, 17
- Aminosugar metabolism: 14, 23
- Vitamin B2 metabolism: 14, 13
- Pyrimidine synthesis: 14, 16
- Propanoate metabolism: 13, 25
- CoA synthesis: 12, 13
- Butanoate metabolism: 12, 21
- Vitamin B12 metabolism: 12, 5
- Phenylalanine metabolism: 12, 14
- Inositol phosphate metabolism: 11, 13
- Vitamin B6 metabolism: 11, 8
- Purine synthesis: 11, 13
- Alanine and aspartate metabolism: 11, 18
- Lysine metabolism: 10, 15
- Starch and sucrose metabolism: 10, 10
- Heme synthesis: 10, 11
- Galactose metabolism: 10, 13
- Glutamate metabolism: 9, 14
- Tryptophan metabolism: 9, 13
- Thiamine metabolism: 9, 12
- Tyrosine metabolism: 8, 22
- Fatty acid oxidation: 8, 9
- Benzoate degradation: 7, 10
- Urea cycle: 7, 10
- Glutathione metabolism: 5, 12
- Unassigned: 5, 6
- beta-Alanine metabolism: 4, 11
- Nucleotide salvage pathway: 4, 4
- Cholesterol metabolism: 4, 5
- Methane metabolism: 3, 4
- Biotin metabolism: 3, 5
- Oxidative phosphorylation: 3, 4
- Miscellaneous: 3, 3
- Naphthalene degradation: 3, 2
- Sulfur metabolism: 3, 8
- ROS detoxification: 3, 5
- Polycyclic aromatic hydrocarbon degradation: 2, 2
- Plant polysaccharide degradation: 2, 3
- Ascorbate and aldarate metabolism: 2, 3
- Nucleotide sugar metabolism: 2, 3
- tRNA Charging: 2, 2
- Tetrahydrobiopterin metabolism: 2, 2
- Squalene and cholesterol synthesis: 2, 2
- Nitrogen metabolism: 2, 7
- Aminobenzoate degradation: 1, 3
- O-Glycan degradation: 1, 1
- Aminophosphonate metabolism: 1, 1
- Vitamin A metabolism: 1, 9
- Lipoate metabolism: 1, 2
- Selenoamino acid metabolism: 1, 1
- Steroid metabolism: 1, 6
- Others: 1, 1
- CoA catabolism: 1, 2
- Bile acid synthesis: 1, 9

Biomass reaction biomass458: 0.0030965 10-Formyltetrahydrofolate + 0.0030965 2-Demethylmenaquinone 8 + 0.0030965 5-Methyltetrahydrofolate + 0.0030965 acyl carrier protein + 0.025011 Peptidoglycan polymer (n subunits) + 0.0030965 Adenosylcobalamin + 0.42793 L-alanine + 0.0030965 S-Adenosyl-L-methionine + 0.2467 L-argininium(1+) + 0.20083 L-asparagine + 0.20083 L-aspartate(1-) + 40.1102 ATP + 0.0030965 calcium(2+) + 0.0030965 Chloride + 0.010648 cardiolipin (tetraoctadecanoyl, n-C18:0) + 0.010648 cardiolipin (14-methyl-hexadecanoyl, anteiso-C17) + 0.010648 cardiolipin (15-methyl-hexadecanoyl, iso-C17) + 0.0030965 Coenzyme A + 0.0030965 Co2+ + 0.025011 core oligosaccharide lipid A + 0.084104 CTP + 0.0030965 Cu2+ + 0.076146 L-cysteine + 0.011654 dATP + 0.020383 dCTP + 0.020383 dGTP + DNA replication + 0.011654 dTTP + 0.0030965 Flavin adenine dinucleotide oxidized + 0.0030965 Fe2+ + 0.0030965 Fe3+ + 0.21909 L-glutamine + 0.21909 L-glutamate(1-) + 0.50987 Glycine + 0.0030965 Reduced glutathione + 0.13541 GTP + 35.5403 Water + 0.079264 L-histidine + 0.2418 L-isoleucine + 0.0030965 potassium + 0.37539 L-leucine + 0.28544 L-lysinium(1+) + 0.1278 L-methionine + 0.0030965 magnesium + 0.0030965 Mn2+ + 0.0030965 Menaquinone 8 + 0.0030965 Nicotinamide adenine dinucleotide + 0.0030965 Nicotinamide adenine dinucleotide phosphate + 0.010648 phosphatidylethanolamine (dioctadecanoyl, n-C18:0) + 0.010648 Phosphatidylethanolamine (14-methyl-hexadecanoyl, anteiso-C17) + 0.010648 Phosphatidylethanolamine (15-methyl-hexadecanoyl, iso-C17) + 0.010648 Phosphatidylglycerol (dioctadecanoyl, n-C18:0) + 0.010648 Phosphatidylglycerol (14-methyl-hexadecanoyl, anteiso-C17) + 0.010648 Phosphatidylglycerol (15-methyl-hexadecanoyl, iso-C17) + 0.15452 L-phenylalanine + 0.0030965 Protoheme + 0.18435 L-proline + Protein biosynthesis + 0.0030965 Putrescine + 0.0030965 Pyridoxal 5-phosphate + 0.0030965 Ubiquinone-8 + 0.0030965 Riboflavin + RNA transcription + 0.17946 L-serine + 0.0030965 Siroheme + 0.0030965 sulfate + 0.0030965 Spermidine + 0.0030965 5,6,7,8-Tetrahydrofolate + 0.0030965 Thiamine diphosphate + 0.21107 L-threonine + 0.047202 L-tryptophan + 0.12068 L-tyrosine + 0.025011 Undecaprenyl diphosphate + 0.090832 UTP + 0.35223 L-valine + 0.0030965 Zinc => 0.025011 Peptidoglycan polymer (n-1 subunits) + 40 ADP + 0.0030965 apoprotein + Produced biomass + 0.0030965 Cobinamide + 0.0030965 5,6-Dimethylbenzimidazole + 40 proton + 39.9969 hydrogenphosphate + 0.48459 Diphosphate